B22L (wtscott31/megasphaera-mjr8396c-gem): oleate biosynthesis IV (anaerobic)
Organism: an organism or community that the file does not name
26 reactions and 5 genes.

- H+ + NADH + But-2-enoyl-[acyl-carrier protein] → NAD + Butyryl-ACP in the cytosol. Butyryl-[acyl-carrier protein]:malonyl-CoA C-acyltransferase(decarboxylating, oxoacyl- and enoyl-reducing) (EC 2.3.1.85, 2.3.1.86), encoded by NZ_CP007443_1_1635 or NZ_CP007443_1_266 or NZ_CP007443_1_775 or NZ_CP007443_1_830 or NZ_CP007443_1_835.
- H+ + Butyryl-ACP + Malonyl-acyl-carrierprotein- → CO2 + 3-Oxohexanoyl-[acp] + ACP in the cytosol. butyryl-[acyl-carrier protein]:malonyl-[acyl-carrier-protein] C-acyltransferase (decarboxylating) (EC 2.3.1.85, 2.3.1.86), encoded by NZ_CP007443_1_1635 or NZ_CP007443_1_775 or NZ_CP007443_1_830 or NZ_CP007443_1_835.
- NADP + D-3-Hydroxyhexanoyl-[acp] ⇌ H+ + NADPH + 3-Oxohexanoyl-[acp] in the cytosol. (3R)-3-Hydroxyhexanoyl-[acyl-carrier-protein]:NADP+ oxidoreductase (EC 2.3.1.85, 2.3.1.86), encoded by NZ_CP007443_1_1635 or NZ_CP007443_1_266 or NZ_CP007443_1_775 or NZ_CP007443_1_830 or NZ_CP007443_1_835.
- H+ + NADH + (2E)-Dodecenoyl-[acp] → NAD + Dodecanoyl-ACP in the cytosol. Dodecanoyl-[acyl-carrier protein]:malonyl-CoA C-acyltransferase(decarboxylating, oxoacyl- and enoyl-reducing) (EC 2.3.1.85, 2.3.1.86), encoded by NZ_CP007443_1_1635 or NZ_CP007443_1_266 or NZ_CP007443_1_775 or NZ_CP007443_1_830 or NZ_CP007443_1_835.
- H+ + Dodecanoyl-ACP + Malonyl-acyl-carrierprotein- → CO2 + 3-oxotetradecanoyl-acp + ACP in the cytosol. dodecanoyl-[acyl-carrier-protein]:malonyl-[acyl-carrier-protein] C-acyltransferase (decarboxylating) (EC 2.3.1.85, 2.3.1.86), encoded by NZ_CP007443_1_1635 or NZ_CP007443_1_775 or NZ_CP007443_1_830 or NZ_CP007443_1_835.
- NADP + HMA ⇌ H+ + NADPH + 3-oxotetradecanoyl-acp in the cytosol. (3R)-3-Hydroxytetradecanoyl-[acyl-carrier-protein]:NADP+ oxidoreductase (EC 2.3.1.85, 2.3.1.86), encoded by NZ_CP007443_1_1635 or NZ_CP007443_1_266 or NZ_CP007443_1_775 or NZ_CP007443_1_830 or NZ_CP007443_1_835.
- D-3-Hydroxyhexanoyl-[acp] ⇌ H2O + (2E)-Hexenoyl-[acp] in the cytosol. (3R)-3-Hydroxybutanoyl-[acyl-carrier-protein] hydro-lyase (EC 2.3.1.85, 2.3.1.86), encoded by NZ_CP007443_1_1635 or NZ_CP007443_1_266 or NZ_CP007443_1_775 or NZ_CP007443_1_830 or NZ_CP007443_1_835.
- H+ + NADH + (2E)-Hexenoyl-[acp] → NAD + Hexanoyl-ACP in the cytosol. Hexanoyl-[acyl-carrier protein]:malonyl-CoA C-acyltransferase(decarboxylating, oxoacyl- and enoyl-reducing) (EC 2.3.1.85, 2.3.1.86), encoded by NZ_CP007443_1_1635 or NZ_CP007443_1_266 or NZ_CP007443_1_775 or NZ_CP007443_1_830 or NZ_CP007443_1_835.
- H+ + Hexanoyl-ACP + Malonyl-acyl-carrierprotein- → CO2 + 3-oxooctanoyl-acp + ACP in the cytosol. hexanoyl-[acyl-carrier protein]:malonyl-[acyl-carrier-protein] C-acyltransferase (decarboxylating) (EC 2.3.1.85, 2.3.1.86), encoded by NZ_CP007443_1_1635 or NZ_CP007443_1_775 or NZ_CP007443_1_830 or NZ_CP007443_1_835.
- NADP + (R)-3-Hydroxyoctanoyl-[acyl-carrier protein] ⇌ H+ + NADPH + 3-oxooctanoyl-acp in the cytosol. (3R)-3-Hydroxyoctanoyl-[acyl-carrier-protein]:NADP+ oxidoreductase (EC 2.3.1.85, 2.3.1.86), encoded by NZ_CP007443_1_1635 or NZ_CP007443_1_266 or NZ_CP007443_1_775 or NZ_CP007443_1_830 or NZ_CP007443_1_835.
- R-3-hydroxypalmitoyl-acyl-carrierprotein- ⇌ H2O + (2E)-Hexadecenoyl-[acp] in the cytosol. (3R)-3-Hydroxypalmitoyl-[acyl-carrier-protein] hydro-lyase (EC 2.3.1.85, 2.3.1.86), encoded by NZ_CP007443_1_1635 or NZ_CP007443_1_266 or NZ_CP007443_1_775 or NZ_CP007443_1_830 or NZ_CP007443_1_835.
- H+ + NADH + (2E)-Hexadecenoyl-[acp] → NAD + hexadecanoyl-acp in the cytosol. Hexadecanoyl-[acyl-carrier protein]:malonyl-CoA C-acyltransferase(decarboxylating, oxoacyl- and enoyl-reducing) (EC 2.3.1.85, 2.3.1.86), encoded by NZ_CP007443_1_1635 or NZ_CP007443_1_266 or NZ_CP007443_1_775 or NZ_CP007443_1_830 or NZ_CP007443_1_835.
- (R)-3-Hydroxyoctanoyl-[acyl-carrier protein] → H2O + (2E)-Octenoyl-[acp] in the cytosol. (3R)-3-Hydroxybutanoyl-[acyl-carrier-protein] hydro-lyase (EC 2.3.1.85, 2.3.1.86), encoded by NZ_CP007443_1_1635 or NZ_CP007443_1_266 or NZ_CP007443_1_775 or NZ_CP007443_1_830 or NZ_CP007443_1_835.
- H+ + NADH + (2E)-Octenoyl-[acp] → NAD + Octanoyl-ACP in the cytosol. Octanoyl-[acyl-carrier protein]:malonyl-CoA C-acyltransferase(decarboxylating, oxoacyl- and enoyl-reducing) (EC 2.3.1.85, 2.3.1.86), encoded by NZ_CP007443_1_1635 or NZ_CP007443_1_266 or NZ_CP007443_1_775 or NZ_CP007443_1_830 or NZ_CP007443_1_835.
- H+ + Octanoyl-ACP + Malonyl-acyl-carrierprotein- → CO2 + 3-oxodecanoyl-acp + ACP in the cytosol. Octanoyl-[acyl-carrier protein]:malonyl-[acyl-carrier-protein] C-acyltransferase (decarboxylating) (EC 2.3.1.85, 2.3.1.86), encoded by NZ_CP007443_1_1635 or NZ_CP007443_1_775 or NZ_CP007443_1_830 or NZ_CP007443_1_835.
- H+ + NADPH + 3-oxodecanoyl-acp → NADP + (R)-3-Hydroxydecanoyl-[acyl-carrier protein] in the cytosol. (3R)-3-Hydroxydecanoyl-[acyl-carrier-protein]:NADP+ oxidoreductase (EC 2.3.1.85, 2.3.1.86), encoded by NZ_CP007443_1_1635 or NZ_CP007443_1_266 or NZ_CP007443_1_775 or NZ_CP007443_1_830 or NZ_CP007443_1_835.
- (R)-3-Hydroxydecanoyl-[acyl-carrier protein] ⇌ H2O + (2E)-Decenoyl-[acp] in the cytosol. (3R)-3-Hydroxybutanoyl-[acyl-carrier-protein] hydro-lyase (EC 2.3.1.85, 2.3.1.86), encoded by NZ_CP007443_1_1635 or NZ_CP007443_1_266 or NZ_CP007443_1_775 or NZ_CP007443_1_830 or NZ_CP007443_1_835.
- H+ + NADH + (2E)-Decenoyl-[acp] → NAD + Decanoyl-ACP in the cytosol. Decanoyl-[acyl-carrier protein]:malonyl-CoA C-acyltransferase(decarboxylating, oxoacyl- and enoyl-reducing) (EC 2.3.1.85, 2.3.1.86), encoded by NZ_CP007443_1_1635 or NZ_CP007443_1_266 or NZ_CP007443_1_775 or NZ_CP007443_1_830 or NZ_CP007443_1_835.
- H+ + Decanoyl-ACP + Malonyl-acyl-carrierprotein- → CO2 + 3-oxododecanoyl-acp + ACP in the cytosol. Decanoyl-[acyl-carrier protein]:malonyl-[acyl-carrier-protein] C-acyltransferase (decarboxylating) (EC 2.3.1.85, 2.3.1.86), encoded by NZ_CP007443_1_1635 or NZ_CP007443_1_775 or NZ_CP007443_1_830 or NZ_CP007443_1_835.
- NADP + D-3-Hydroxydodecanoyl-[acp] ⇌ H+ + NADPH + 3-oxododecanoyl-acp in the cytosol. (3R)-3-Hydroxydodecanoyl-[acyl-carrier-protein]:NADP+ oxidoreductase (EC 2.3.1.85, 2.3.1.86), encoded by NZ_CP007443_1_1635 or NZ_CP007443_1_266 or NZ_CP007443_1_775 or NZ_CP007443_1_830 or NZ_CP007443_1_835.
- HMA ⇌ H2O + (2E)-Tetradecenoyl-[acp] in the cytosol. (3R)-3-Hydroxypalmitoyl-[acyl-carrier-protein] hydro-lyase (EC 2.3.1.85, 2.3.1.86), encoded by NZ_CP007443_1_1635 or NZ_CP007443_1_266 or NZ_CP007443_1_775 or NZ_CP007443_1_830 or NZ_CP007443_1_835.
- H+ + NADH + (2E)-Tetradecenoyl-[acp] → NAD + Myristoyl-ACP in the cytosol. Tetradecanoyl-[acyl-carrier protein]:malonyl-CoA C-acyltransferase(decarboxylating, oxoacyl- and enoyl-reducing) (EC 2.3.1.85, 2.3.1.86), encoded by NZ_CP007443_1_1635 or NZ_CP007443_1_266 or NZ_CP007443_1_775 or NZ_CP007443_1_830 or NZ_CP007443_1_835.
- H+ + Myristoyl-ACP + Malonyl-acyl-carrierprotein- → CO2 + 3-oxohexadecanoyl-acp + ACP in the cytosol. Tetradecanoyl-[acyl-carrier protein]:malonyl-[acyl-carrier-protein] C-acyltransferase (decarboxylating) (EC 2.3.1.85, 2.3.1.86), encoded by NZ_CP007443_1_1635 or NZ_CP007443_1_775 or NZ_CP007443_1_830 or NZ_CP007443_1_835.
- NADP + R-3-hydroxypalmitoyl-acyl-carrierprotein- ⇌ H+ + NADPH + 3-oxohexadecanoyl-acp in the cytosol. (3R)-3-Hydroxypalmitoyl-[acyl-carrier-protein]:NADP+ oxidoreductase (EC 2.3.1.85, 2.3.1.86), encoded by NZ_CP007443_1_1635 or NZ_CP007443_1_266 or NZ_CP007443_1_775 or NZ_CP007443_1_830 or NZ_CP007443_1_835.
- NADP + (R)-3-Hydroxybutanoyl-[acyl-carrier protein] ⇌ H+ + NADPH + Acetoacetyl-ACP in the cytosol. (3R)-3-Hydroxybutanoyl-[acyl-carrier protein]:NADP+ oxidoreductase (EC 2.3.1.85, 2.3.1.86), encoded by NZ_CP007443_1_1635 or NZ_CP007443_1_266 or NZ_CP007443_1_775 or NZ_CP007443_1_830 or NZ_CP007443_1_835.
- H+ + Malonyl-acyl-carrierprotein- + Acetyl-ACP → CO2 + Acetoacetyl-ACP + ACP in the cytosol. Acyl-[acyl-carrier-protein]:malonyl-[acyl-carrier-protein] C-acyltransferase (decarboxylating) (EC 2.3.1.85, 2.3.1.86), encoded by NZ_CP007443_1_1635 or NZ_CP007443_1_775 or NZ_CP007443_1_830 or NZ_CP007443_1_835.